# Glycerolipid metabolism - Burkholderia mallei 2002734299
KEGG pathway bmab00561
Organism: Burkholderia mallei 2002734299 (Prokaryotes > Bacteria > Betaproteobacteria > Burkholderia)
Genes are placed on KEGG's reference pathway by orthology. The organism may not use every step.
Class: Metabolism > Lipid metabolism

## Acylglycerol degradation (module M00098, complete in this genome)
1) Triacylglycerol => 1,2-Diacyl-sn-glycerol. Triacylglycerol + H2O <=> 1,2-Diacyl-sn-glycerol + Fatty acid (R02250, EC 3.1.1.3). Catalysed by triacylglycerol lipase: lip (BM45_4470), lipA (BM45_4119).
2) 1,2-Diacyl-sn-glycerol => 1-Acylglycerol. 1,2-Diacyl-sn-glycerol + H2O <=> 1-Acylglycerol + Fatty acid (R02687, EC 3.1.1.3). Catalysed by triacylglycerol lipase: lip, lipA.
3) 1-Acylglycerol => Glycerol. 1-Acylglycerol + H2O <=> Glycerol + Fatty acid (R01351, EC 3.1.1.23). Catalysed by acylglycerol lipase: BM45_2345.

## Further reactions
  1-Acyl-sn-glycerol 3-phosphate => Phosphatidate. Phosphatidate + CoA <=> 1-Acyl-sn-glycerol 3-phosphate + Acyl-CoA (R02241, EC 2.3.1.51). Catalysed by 1-acyl-sn-glycerol-3-phosphate acyltransferase: BM45_910, BM45_539.
  Glycerol => sn-Glycerol 3-phosphate. ATP + Glycerol <=> ADP + sn-Glycerol 3-phosphate (R00847, EC 2.7.1.30). Catalysed by glycerol kinase: glpK (BM45_561).
  Acyl phosphate + sn-Glycerol 3-phosphate => 1-Acyl-sn-glycerol 3-phosphate. Acyl phosphate + sn-Glycerol 3-phosphate <=> 1-Acyl-sn-glycerol 3-phosphate + Orthophosphate (R12241, EC 2.3.1.275). Catalysed by acyl phosphate:glycerol-3-phosphate acyltransferase: plsY (BM45_689).
  1,2-Diacyl-sn-glycerol => Phosphatidate. ATP + 1,2-Diacyl-sn-glycerol <=> ADP + Phosphatidate (R02240, EC 2.7.1.107). Catalysed by diacylglycerol kinase (ATP): BM45_2187.
  1,2-Diacyl-sn-glycerol => 1,2-Diacyl-3-alpha-D-glucosyl-sn-glycerol. UDP-glucose + 1,2-Diacyl-sn-glycerol <=> UDP + 1,2-Diacyl-3-alpha-D-glucosyl-sn-glycerol (R10850, EC 2.4.1.337). Catalysed by 1,2-diacylglycerol 3-alpha-glucosyltransferase/glucuronosyltransferase: BM45_2186.
  Glycerone => Glycerone phosphate. Phosphoenolpyruvate + Glycerone <=> Pyruvate + Glycerone phosphate (R01012, EC 2.7.1.121). Catalysed by phosphoenolpyruvate---glycerone phosphotransferase subunit DhaK: BM45_4708; phosphoenolpyruvate---glycerone phosphotransferase subunit DhaL: dhaL (BM45_4709).
  D-Glyceraldehyde <=> D-Glycerate. D-Glyceraldehyde + NAD+ + H2O <=> D-Glycerate + NADH + H+ (R01752, EC 1.2.1.3). Catalysed by aldehyde dehydrogenase (NAD+): BM45_1142, BM45_1591.
  D-Glycerate => 2-Phospho-D-glycerate. D-Glycerate + ATP <=> 2-Phospho-D-glycerate + ADP (R08572, EC 2.7.1.165). Catalysed by glycerate 2-kinase: BM45_1441.
  Glycerol <=> D-Glyceraldehyde. Glycerol + NADP+ <=> D-Glyceraldehyde + NADPH + H+ (R01041, EC 1.1.1.2). Catalysed by alcohol dehydrogenase (NADP+): BM45_391.
  Acyl-[acyl-carrier protein] => Acyl phosphate. Acyl-[acyl-carrier protein] + Orthophosphate <=> Acyl phosphate + Acyl-carrier protein (R12240, EC 2.3.1.274). Catalysed by phosphate acyltransferase: plsX (BM45_957).

## Modules complete in this genome
  Acylglycerol degradation (M00098)
